Cardiolipin Biosynthesis CL(11:0/14:0/i-18:0/i-21:0) (SMP0184267, PW185959)

Organism: Homo sapiens
Category: Metabolite Pathway / Metabolic

Summary
Cardiolipin (CL) is an important component of the inner mitochondrial membrane where it constitutes about 20% of the total lipid composition. It is essential for the optimal function of numerous enzymes that are involved in mitochondrial energy metabolism (Wikipedia). Cardiolipin biosynthesis occurs mainly in the mitochondria, but there also exists an alternative synthesis route for CDP-diacylglycerol that takes place in the endoplasmic reticulum. This second route may supplement this pathway. All membrane-localized enzymes are coloured dark green in the image. First, dihydroxyacetone phosphate (or glycerone phosphate) from glycolysis is used by the cytosolic enzyme glycerol-3-phosphate dehydrogenase [NAD(+)] to synthesize sn-glycerol 3-phosphate. Second, the mitochondrial outer membrane enzyme glycerol-3-phosphate acyltransferase esterifies an acyl-group to the sn-1 position of sn-glycerol 3-phosphate to form 1-acyl-sn-glycerol 3-phosphate (lysophosphatidic acid or LPA). Third, the enzyme 1-acyl-sn-glycerol-3-phosphate acyltransferase converts LPA into phosphatidic acid (PA or 1,2-diacyl-sn-glycerol 3-phosphate) by esterifying an acyl-group to the sn-2 position of the glycerol backbone. PA is then transferred to the inner mitochondrial membrane to continue cardiolipin synthesis. Fourth, magnesium-dependent phosphatidate cytidylyltransferase catalyzes the conversion of PA into CDP-diacylglycerol. Fifth, CDP-diacylglycerol--glycerol-3-phosphate 3-phosphatidyltransferase synthesizes phosphatidylglycerophosphate (PGP). Sixth, phosphatidylglycerophosphatase and protein-tyrosine phosphatase dephosphorylates PGP to form phosphatidylglycerol (PG). Last, cardiolipin synthase catalyzes the synthesis of cardiolipin by transferring a phosphatidyl group from a second CDP-diacylglycerol to PG. It requires a divalent metal cation cofactor.

Reactions among these elements
1. Dihydroxyacetone phosphate + NADH => Glycerol 3-phosphate + NAD; catalyst: Glycerol-3-phosphate dehydrogenase [NAD(+)], cytoplasmic (GPD1)

Proteins
Glycerol-3-phosphate dehydrogenase [NAD(+)], cytoplasmic (GPD1, P21695); 1-Acyl-sn-glycerol-3-phosphate acyltransferase epsilon (AGPAT5, Q9NUQ2); Phosphatidate cytidylyltransferase 2 (CDS2, O95674); CDP-diacylglycerol--glycerol-3-phosphate 3-phosphatidyltransferase, mitochondrial (PGS1, Q32NB8); Phosphatidylglycerophosphatase and protein-tyrosine phosphatase 1 (PTPMT1, Q8WUK0); Cardiolipin synthase (CRLS1, Q9UJA2); Glycerol-3-phosphate acyltransferase

Genes in the diagram
GPAM

Metabolites
CDP-DG(i-18:0/i-21:0); Coenzyme A; Cytidine monophosphate; Cytidine triphosphate; Dihydroxyacetone phosphate; Glycerol 3-phosphate; Hydrogen Ion; NAD; NADH; PG(16:0/16:0); Phosphate; Pyrophosphate; Tetradecanoyl-CoA ; Undecanoyl-CoA; Water

References
PMID 16678169, PMID 21173190, PMID 22409430, PMID 18238778, PMID 16460752, PMID 24549054, PMID 7772607, PMID 14702039, PMID 17974005